One subsystem of Path2Models BMID000000140400, a genome-scale metabolic model of Eubacterium limosum (strain KIST612): 2 reactions and 2 genes.
The model assigns no subsystems; reactions are grouped by the KEGG pathway of their KEGG reaction, so a group may be only a fragment of its pathway. Arrows are two-way because the pipeline did not curate directions.

1. ATP:D-glucose 6-phosphotransferase, EC 2.7.1.1, 2.7.1.2
   H(+) + beta-D-glucose 6-phosphate(2-) + ADP <=> ATP + D-glucopyranose  (intracellular)
   Genes: ELI_4323
   KEGG R00299

2. FMNH2:NADP+ oxidoreductase, EC 1.5.1.-, 1.5.1.29, 1.5.1.38, 1.5.1.39
   2 H(+) + flavin mononucleotide + NADPH <=> FMNH2 + NADP(+)  (intracellular)
   Genes: MetaCyc_GH0C_2905_MONOMER
   KEGG R05706

Genes: ELI_4323, MetaCyc_GH0C_2905_MONOMER

Subsystem: Butirosin and neomycin biosynthesis